agita_genomic (mishakula-group/Dechloromonas_agitata_GSM): aerobic respiration III (alternative oxidase pathway)
Organism: an organism or community that the file does not name
17 reactions and 9 genes.

1. quinone reductase, EC 7.1.1.2, 1.6.5.3
   H+-c0 + NADH-c0 + Menaquinone 7-c0 -> NAD-c0 + mql7  (cytosol)
   Genes: NZ_KI912532_1_1668323_1666776

2. NADH dehydrogenase (ubiquinone-8 & 3 protons) (periplasm), EC 7.1.1.2, 1.6.5.3
   5 H+-c0 [cytosol] + NADH-c0 [cytosol] + Ubiquinone-8-c0 [cytosol] <-> NAD-c0 [cytosol] + 4 H+-e0 [extracellular] + Ubiquinol-8-c0 [cytosol]
   Genes: NZ_KI912532_1_1668323_1666776

3. NADH dehydrogenase (menaquinone-8 & 3 protons) (periplasm), EC 7.1.1.2, 1.6.5.3
   NAD-c0 [cytosol] + 3 H+-e0 [extracellular] + Menaquinol 8-c0 [cytosol] -> 4 H+-c0 [cytosol] + NADH-c0 [cytosol] + Menaquinone 8-c0 [cytosol]
   Genes: NZ_KI912532_1_1668323_1666776

4. NADH:ubiquinone oxidoreductase, EC 7.1.1.2, 1.6.5.3
   H+-c0 + NADH-c0 + Q -> NAD-c0 + QH2  (cytosol)
   Genes: (NZ_KI912532_1_10857_9613 and NZ_KI912532_1_15520_14618 and (NZ_KI912532_1_19305_18073 or NZ_KI912532_1_1936766_1938547)) or NZ_KI912532_1_1668323_1666776

5. NADH dehydrogenase (demethylmenaquinone-8 & 3 protons) (periplasm), EC 7.1.1.2, 1.6.5.3
   NAD-c0 [cytosol] + 3 H+-e0 [extracellular] + 2-Demethylmenaquinol 8-c0 [cytosol] -> 4 H+-c0 [cytosol] + NADH-c0 [cytosol] + 2-Demethylmenaquinone 8-c0 [cytosol]
   Genes: NZ_KI912532_1_1668323_1666776

6. quinone reductase, EC 7.1.1.2, 1.6.5.3
   H+-c0 + NADH-c0 + 2-Demethylmenaquinone 8-c0 -> NAD-c0 + 2-Demethylmenaquinol 8-c0  (cytosol)
   Genes: NZ_KI912532_1_1668323_1666776

7. fumarate reductase, EC 1.3.5.1
   Fumarate-c0 + 2-Demethylmenaquinol 8-c0 -> Succinate-c0 + 2-Demethylmenaquinone 8-c0  (cytosol)
   Genes: NZ_KI912532_1_2236645_2238426 or NZ_KI912532_1_2238457_2239143 or NZ_KI912532_1_3283462_3284115 or NZ_KI912532_1_3284198_3286096

8. NADH dehydrogenase (demethylmenaquinone-8 & 2.8 protons), EC 7.1.1.2, 1.6.5.3
   3.8 H+-c0 [cytosol] + NADH-c0 [cytosol] + 2-Demethylmenaquinone 8-c0 [cytosol] -> NAD-c0 [cytosol] + 2.8 H+-e0 [extracellular] + 2-Demethylmenaquinol 8-c0 [cytosol]
   Genes: NZ_KI912532_1_1668323_1666776

9. NADH dehydrogenase (methylmenaquinone-7 & 4 protons), EC 7.1.1.2, 1.6.5.3
   5 H+-c0 [cytosol] + NADH-c0 [cytosol] + methylmenaquinone 7 [cytosol] <-> NAD-c0 [cytosol] + 4 H+-e0 [extracellular] + methymenaquinol 7 [cytosol]
   Genes: NZ_KI912532_1_1668323_1666776

10. fumarate reductase complex (i.e. FRD, involved in anaerobic respiration, repressed in aerobic respiration), EC 1.3.5.1
   Succinate-c0 + Ubiquinone-8-c0 -> Fumarate-c0 + Ubiquinol-8-c0  (cytosol)
   Genes: NZ_KI912532_1_2236645_2238426 or NZ_KI912532_1_2238457_2239143 or NZ_KI912532_1_3283462_3284115 or NZ_KI912532_1_3284198_3286096

11. fumarate reductase, EC 1.3.5.1
   Fumarate-c0 + Menaquinol 8-c0 -> Succinate-c0 + Menaquinone 8-c0  (cytosol)
   Genes: NZ_KI912532_1_2236645_2238426 or NZ_KI912532_1_2238457_2239143 or NZ_KI912532_1_3283462_3284115 or NZ_KI912532_1_3284198_3286096

12. NADH dehydrogenase (menaquinone-8 & 0 protons), EC 7.1.1.2, 1.6.5.3
   H+-c0 + NADH-c0 + Menaquinone 8-c0 -> NAD-c0 + Menaquinol 8-c0  (cytosol)
   Genes: NZ_KI912532_1_1668323_1666776

13. NADH dehydrogenase (menaquinone-8 & 2 protons), EC 7.1.1.2, 1.6.5.3
   3 H+-c0 [cytosol] + NADH-c0 [cytosol] + Menaquinone 8-c0 [cytosol] -> NAD-c0 [cytosol] + 2 H+-e0 [extracellular] + Menaquinol 8-c0 [cytosol]
   Genes: NZ_KI912532_1_1668323_1666776

14. succinate dehydrogenase (menaquinol 7:0 proton), EC 1.3.5.1
   Fumarate-c0 [cytosol] + mql7 [extracellular] <-> Succinate-c0 [cytosol] + Menaquinone 7-e0 [extracellular]
   Genes: NZ_KI912532_1_2236645_2238426 or NZ_KI912532_1_2238457_2239143 or NZ_KI912532_1_3283462_3284115 or NZ_KI912532_1_3284198_3286096

15. succinate dehydrogenase (methylmenaquinol 7: 0proton), EC 1.3.5.1
   Fumarate-c0 [cytosol] + methymenaquinol 7 [extracellular] -> Succinate-c0 [cytosol] + methylmenaquinone 7 [extracellular]
   Genes: NZ_KI912532_1_2236645_2238426 or NZ_KI912532_1_2238457_2239143 or NZ_KI912532_1_3283462_3284115 or NZ_KI912532_1_3284198_3286096

16. dihydronicotinamide adenine dinucleotide-coenzyme Q reductase, EC 7.1.1.2, 1.6.5.3
   H+-c0 + NADH-c0 + Ubiquinone-8-c0 -> NAD-c0 + Ubiquinol-8-c0  (cytosol)
   Genes: NZ_KI912532_1_1668323_1666776

17. NADH dehydrogenase (menaquinone-7 & 4 protons), EC 7.1.1.2, 1.6.5.3
   5 H+-c0 [cytosol] + NADH-c0 [cytosol] + Menaquinone 7-c0 [cytosol] -> NAD-c0 [cytosol] + 4 H+-e0 [extracellular] + mql7 [cytosol]
   Genes: NZ_KI912532_1_1668323_1666776